One subsystem of AAA028G02Balanced (celawson87/reverseEcology), a genome-scale metabolic model of an organism or community that the file does not name: 3 reactions and 3 genes.

1. 2-Dehydro-3-deoxy-D-arabino-heptonate 7-phosphate phosphate-lyase, EC 4.2.3.4, 4.6.1.3
   DAHP → H+ + Phosphate + 5-Dehydroquinate  (cytoplasm)
   Genes: AAA028G02_AnnotatedGenome.CDS.2131

2. Phosphoenolpyruvate:3-phosphoshikimate, EC 2.5.1.19
   Phosphoenolpyruvate + 3-phosphoshikimate ⇌ H+ + Phosphate + 5-O--1-Carboxyvinyl-3-phosphoshikimate  (cytoplasm)
   Genes: AAA028G02_AnnotatedGenome.CDS.1525

3. Shikimate:NADP+ 5-oxidoreductase, EC 1.1.1.25, 1.1.1.282
   NADP + Shikimate ⇌ H+ + NADPH + 3-Dehydroshikimate  (cytoplasm)
   Genes: AAA028G02_AnnotatedGenome.CDS.2127

Genes: AAA028G02_AnnotatedGenome.CDS.2131, AAA028G02_AnnotatedGenome.CDS.1525, AAA028G02_AnnotatedGenome.CDS.2127

Subsystem: Common Pathway For Synthesis of Aromatic Compounds (DAHP synthase to chorismate)|Chorismate Synthesis